Pantothenate and CoA biosynthesis - Pseudonocardia sp. EC080610-09
KEGG pathway pseq00770
Organism: Pseudonocardia sp. EC080610-09 (Prokaryotes > Bacteria > Actinomycetota > Pseudonocardia)
Projected from a reference pathway through KEGG orthologs, so not all of it need apply to this organism.
Class: Metabolism > Metabolism of cofactors and vitamins

## Pantothenate biosynthesis, valine/L-aspartate => pantothenate (module M00119, complete in this genome)
Step 1: L-Valine <=> 3-Methyl-2-oxobutanoic acid. L-Valine + 2-Oxoglutarate <=> 3-Methyl-2-oxobutanoic acid + L-Glutamate (R01214, EC 2.6.1.42). Catalysed by branched-chain amino acid aminotransferase: AD006_14935.
Step 2: 3-Methyl-2-oxobutanoic acid => 2-Dehydropantoate. 5,10-Methylenetetrahydrofolate + 3-Methyl-2-oxobutanoic acid + H2O <=> Tetrahydrofolate + 2-Dehydropantoate (R01226, EC 2.1.2.11). Catalysed by 3-methyl-2-oxobutanoate hydroxymethyltransferase: AD006_23475.
Step 3: 2-Dehydropantoate <=> (R)-Pantoate. (R)-Pantoate + NADP+ <=> 2-Dehydropantoate + NADPH + H+ (R02472, EC 1.1.1.169). Catalysed by 2-dehydropantoate 2-reductase: AD006_06060.
Step 4: New starting compound: L-Aspartate => beta-Alanine. L-Aspartate <=> beta-Alanine + CO2 (R00489, EC 4.1.1.11). Catalysed by aspartate 1-decarboxylase: AD006_07150, AD006_25215.
Step 5: (R)-Pantoate + beta-Alanine => Pantothenate. ATP + (R)-Pantoate + beta-Alanine <=> AMP + Diphosphate + Pantothenate (R02473, EC 6.3.2.1). Catalysed by pantoate--beta-alanine ligase: AD006_07145.

## Coenzyme A biosynthesis, pantothenate => CoA (module M00120, complete in this genome)
Step 1: Pantothenate => D-4'-Phosphopantothenate. ATP + Pantothenate <=> ADP + D-4'-Phosphopantothenate (R03018, EC 2.7.1.33). Catalysed by type I pantothenate kinase: AD006_19885; type III pantothenate kinase: AD006_07155.
Step 2: D-4'-Phosphopantothenate => (R)-4'-Phosphopantothenoyl-L-cysteine. CTP + D-4'-Phosphopantothenate + L-Cysteine <=> CMP + Diphosphate + (R)-4'-Phosphopantothenoyl-L-cysteine (R04231, EC 6.3.2.5). Catalysed by phosphopantothenoylcysteine decarboxylase / phosphopantothenate---cysteine ligase: AD006_16850.
Step 3: (R)-4'-Phosphopantothenoyl-L-cysteine => Pantetheine 4'-phosphate. (R)-4'-Phosphopantothenoyl-L-cysteine <=> Pantetheine 4'-phosphate + CO2 (R03269, EC 4.1.1.36). Catalysed by phosphopantothenoylcysteine decarboxylase / phosphopantothenate---cysteine ligase: AD006_16850.
Step 4: Pantetheine 4'-phosphate <=> Dephospho-CoA. ATP + Pantetheine 4'-phosphate <=> Diphosphate + Dephospho-CoA (R03035, EC 2.7.7.3). Catalysed by pantetheine-phosphate adenylyltransferase: AD006_26395.
Step 5: Dephospho-CoA => CoA. ATP + Dephospho-CoA <=> ADP + CoA (R00130, EC 2.7.1.24). Catalysed by dephospho-CoA kinase: coaE (AD006_21705).

## Further reactions
  3-Aminopropanal => beta-Alanine. 3-Aminopropanal + NAD+ + H2O <=> beta-Alanine + NADH + H+ (R00904, EC 1.2.1.3). Catalysed by aldehyde dehydrogenase (NAD+): AD006_19645, AD006_12085, AD006_19035, AD006_00165, AD006_00235, AD006_12515, AD006_30935, AD006_04150.
  CoA + Apo-[acyl-carrier protein] => Acyl-carrier protein + Adenosine 3',5'-bisphosphate. CoA + Apo-[acyl-carrier protein] <=> Adenosine 3',5'-bisphosphate + Acyl-carrier protein (R01625, EC 2.7.8.-). Catalysed by 4'-phosphopantetheinyl transferase: AD006_14715.
  Pyruvate => (S)-2-Acetolactate. (S)-2-Acetolactate + CO2 <=> 2 Pyruvate (R00226, EC 2.2.1.6). Catalysed by acetolactate synthase I/II/III large subunit: AD006_29230, AD006_11625, AD006_21050, AD006_21950, AD006_23600; acetolactate synthase I/III small subunit: AD006_11630.
  (S)-2-Acetolactate => (R)-2,3-Dihydroxy-3-methylbutanoate. (R)-2,3-Dihydroxy-3-methylbutanoate + NADP+ <=> (S)-2-Acetolactate + NADPH + H+ (R04439, EC 1.1.1.86). Catalysed by ketol-acid reductoisomerase: AD006_00305, AD006_11635.
  (R)-2,3-Dihydroxy-3-methylbutanoate => 3-Methyl-2-oxobutanoic acid. (R)-2,3-Dihydroxy-3-methylbutanoate <=> 3-Methyl-2-oxobutanoic acid + H2O (R04441, EC 4.2.1.9). Catalysed by dihydroxy-acid dehydratase: AD006_11610.
  3-Ureidopropionate => beta-Alanine. 3-Ureidopropionate + H2O <=> beta-Alanine + CO2 + Ammonia (R00905, EC 3.5.1.6). Catalysed by beta-ureidopropionase / N-carbamoyl-L-amino-acid hydrolase: AD006_07530.
  Pantetheine => Pantetheine 4'-phosphate. ATP + Pantetheine <=> ADP + Pantetheine 4'-phosphate (R02971, EC 2.7.1.33). Catalysed by type I pantothenate kinase: AD006_19885; type III pantothenate kinase: AD006_07155.
  N-((R)-Pantothenoyl)-L-cysteine => (R)-4'-Phosphopantothenoyl-L-cysteine. ATP + N-((R)-Pantothenoyl)-L-cysteine <=> ADP + (R)-4'-Phosphopantothenoyl-L-cysteine (R04391, EC 2.7.1.33). Catalysed by type I pantothenate kinase: AD006_19885; type III pantothenate kinase: AD006_07155.

## Modules complete in this genome
  Valine/isoleucine biosynthesis, pyruvate => valine / 2-oxobutanoate => isoleucine (M00019)
  Pantothenate biosynthesis, valine/L-aspartate => pantothenate (M00119)
  Coenzyme A biosynthesis, pantothenate => CoA (M00120)
